Butanoate metabolism in Saccharomyces cerevisiae S288C
Subsystem of The Consensus Genome-Scale Metabolic Model of Yeast (hongzhonglu/digital_cell_course), a genome-scale metabolic model of Saccharomyces cerevisiae S288C. It holds 6 reactions and 5 genes.

reaction | equation | compartment | EC | gene rule | PMID
r_0003: (R,R)-butanediol dehydrogenase | (R,R)-2,3-butanediol + NAD <=> (R)-acetoin + H+ + NADH | cytoplasm | 1.1.1.4 | BDH1 [YAL060W] | -
r_0095: acetaldehyde condensation | 2 acetaldehyde => (R)-acetoin | cytoplasm | 4.1.1.-, 4.1.1.1, 4.1.1.43, 4.1.1.74 | PDC6 [YGR087C] or PDC1 [YLR044C] or PDC5 [YLR134W] | 12902239
r_4153: (R)-Acetoin:NAD+ oxidoreductase | H+ + NADH + diacetyl => (R)-acetoin + NAD | cytoplasm | 1.1.1.303 | BDH2 [YAL061W] | -
r_4154: Probable diacetyl reductase [(R)-acetoin forming] 2 (EC 1.1.1.303) | NAD [nucleus] + (R)-acetoin [nucleus] <=> H+ [cytoplasm] + diacetyl [nucleus] + NADH [nucleus] | several | 1.1.1.303 | BDH2 [YAL061W] | -
r_4396: Acetoacetate:CoA ligase (AMP-forming) | ATP + coenzyme A + acetoacetate => acetoacetyl-CoA + AMP + diphosphate | cytoplasm | 6.2.1.16 | - | -
r_4763: meso-2,3-butanediol dehydrogenase | NAD + meso-2,3-butanediol <=> H+ + NADH + acetoin | cytoplasm | 1.1.1.- | BDH2 [YAL061W] or BDH1 [YAL060W] | -

Genes: BDH1, PDC6, PDC1, PDC5, BDH2